reference_database_1000 (csiro/PLUM): Carnitine shuttle
Organism: Pseudomonas aeruginosa PAO1
4 reactions.
The model file names no subsystems; reactions are grouped by the subsystem or pathway that their identifiers have in BiGG, VMH, KEGG or MetaCyc, so a group may be only a fragment of its pathway.

reaction | equation | compartment | EC | gene rule | PMID
CLPNDCPT1: Carnitine O-palmitoyltransferase | Clupanodonyl CoA + L-Carnitine → Clupanodonyl carnitine + CoA | cytosol | - | - | -
STRDNCCPT1: Carnitine O-palmitoyltransferase | Stearidonyl coenzyme A + L-Carnitine → Stearidonyl carnitine + CoA | cytosol | - | - | -
DMNONCRNt: 4,8 dimethylnonanoyl crn transport | 4,8 dimethylnonanoyl carnitine [cytosol] → 4,8 dimethylnonanoyl carnitine [mitochondrion] | several | - | - | -
ELAIDCPT1: Carnitine O-palmitoyltransferase | Trans-Octadec-2-enoyl-CoA + L-Carnitine → Elaidic carnitine + CoA | cytosol | - | - | -